Pathway: Biosynthesis of secondary metabolites - Rhodamnia argentea (silver malletwood) (part 4 of 5)
KEGG pathway rarg01110
Organism: Rhodamnia argentea (silver malletwood) (Eukaryotes > Plants > Eudicots > Myrtle family)
Projected from a reference pathway through KEGG orthologs, so not all of it need apply to this organism.

Further reactions
  Dimethylallyl diphosphate <=> N6-(delta2-Isopentenyl)-adenosine 5'-monophosphate. Dimethylallyl diphosphate + AMP <=> Diphosphate + N6-(delta2-Isopentenyl)-adenosine 5'-monophosphate (R04038, EC 2.5.1.27). Catalysed by adenylate dimethylallyltransferase (cytokinin synthase): 115737186, 115743278, 115743279, 115744911, 115754160, 125313724.
  N6-(delta2-Isopentenyl)-adenosine 5'-monophosphate <=> trans-Zeatin riboside monophosphate. N6-(delta2-Isopentenyl)-adenosine 5'-monophosphate + [Reduced NADPH---hemoprotein reductase] + Oxygen <=> trans-Zeatin riboside monophosphate + [Oxidized NADPH---hemoprotein reductase] + H2O (R08055). Catalysed by cytokinin trans-hydroxylase: 115739956, 115745390.
  Dihydrozeatin <=> Dihydrozeatin-O-glucoside. Dihydrozeatin + UDP-glucose <=> Dihydrozeatin-O-glucoside + UDP (R08076, EC 2.4.1.-). Catalysed by UDP-glucosyltransferase 73C: 115735049, 115735123, 115735124, 115735167.
  N6-(Delta2-Isopentenyl)-adenine <=> Adenine. N6-(Delta2-Isopentenyl)-adenine + H2O + Acceptor <=> Adenine + 3-Methyl-2-butenal + Reduced acceptor (R05708, EC 1.5.99.12). Catalysed by cytokinin dehydrogenase: 115728966, 115737633, 115740646, 115742206, 115746762, 115750313, 115750314, 115755629.
  Dimethylallyl diphosphate <=> Isopentenyladenosine-5'-triphosphate. Dimethylallyl diphosphate + ATP <=> Isopentenyladenosine-5'-triphosphate + Diphosphate (R08051, EC 2.5.1.112). Catalysed by adenylate dimethylallyltransferase (cytokinin synthase): 115737186, 115743278, 115743279, 115744911, 115754160, 125313724.
  Isopentenyladenosine-5'-triphosphate <=> trans-Zeatin riboside triphosphate. Isopentenyladenosine-5'-triphosphate + [Reduced NADPH---hemoprotein reductase] + Oxygen <=> trans-Zeatin riboside triphosphate + [Oxidized NADPH---hemoprotein reductase] + H2O (R08053). Catalysed by cytokinin trans-hydroxylase: 115739956, 115745390.
  Dimethylallyl diphosphate <=> Isoprene. Dimethylallyl diphosphate <=> Isoprene + Diphosphate (R08199, EC 4.2.3.27). Catalysed by isoprene synthase: 115750911.
  Dimethylallyl diphosphate <=> 1-Hydroxy-2-methyl-2-butenyl 4-diphosphate. Dimethylallyl diphosphate + 2 Oxidized ferredoxin + H2O <=> 1-Hydroxy-2-methyl-2-butenyl 4-diphosphate + 2 Reduced ferredoxin + 2 H+ (R08210, EC 1.17.7.4). Catalysed by 4-hydroxy-3-methylbut-2-en-1-yl diphosphate reductase: 115735802.
  Menaquinone <=> Menaquinol. Menaquinone + H+ + NADH <=> Menaquinol + NAD+ (R02964, EC 1.6.5.2). Catalysed by NAD(P)H dehydrogenase (quinone): 115727554, 115735743, 115736473, 115739813, 115746055, 125316120, 125316241.
  Phylloquinol <=> Phylloquinone. Phylloquinone + NADH + H+ <=> Phylloquinol + NAD+ (R03816, EC 1.6.5.2). Catalysed by NAD(P)H dehydrogenase (quinone): 115727554, 115735743, 115736473, 115739813, 115746055, 125316120, 125316241.
  L-Glutamate <=> 2-Oxoglutarate. 2 L-Glutamate + NAD+ <=> L-Glutamine + 2-Oxoglutarate + NADH + H+ (R00093, EC 1.4.1.14). Catalysed by glutamate synthase (NADH): 115742270.
  2-Oxoglutarate <=> Succinyl-CoA. 2-Oxoglutarate + CoA + NAD+ <=> Succinyl-CoA + CO2 + NADH + H+ (R08549, EC 1.2.1.105). Catalysed by 2-oxoglutarate dehydrogenase E1 component: 115750634; dihydrolipoyl dehydrogenase: 115739068, 115747822; 2-oxoglutarate dehydrogenase E2 component (dihydrolipoamide succinyltransferase): 115729441.
  L-Glutamate <=> L-Glutamyl 5-phosphate. ATP + L-Glutamate <=> ADP + L-Glutamyl 5-phosphate (R00239, EC 2.7.2.11). Catalysed by delta-1-pyrroline-5-carboxylate synthetase: 115743674.
  L-Glutamate <=> N-Acetyl-L-glutamate. Acetyl-CoA + L-Glutamate <=> CoA + N-Acetyl-L-glutamate (R00259, EC 2.3.1.1). Catalysed by glutamate N-acetyltransferase / amino-acid N-acetyltransferase: 115749768; amino-acid N-acetyltransferase: 115742118.
  N-Acetyl-L-glutamate <=> N-Acetyl-L-glutamate 5-phosphate. ATP + N-Acetyl-L-glutamate <=> ADP + N-Acetyl-L-glutamate 5-phosphate (R02649, EC 2.7.2.8). Catalysed by acetylglutamate kinase: 115749628.
  Uroporphyrinogen I <=> Coproporphyrinogen I. Uroporphyrinogen I <=> Coproporphyrinogen I + 4 CO2 (R04972, EC 4.1.1.37). Catalysed by uroporphyrinogen decarboxylase: 115743680, 115755029.
  Coproporphyrinogen III <=> Coproporphyrin III. Coproporphyrinogen III + 3 Oxygen <=> Coproporphyrin III + 3 Hydrogen peroxide (R04178, EC 1.3.3.15). Catalysed by protoporphyrinogen/coproporphyrinogen III oxidase: 115741186, 115756264.
  Protoporphyrin <=> Magnesium protoporphyrin. ATP + Protoporphyrin + Magnesium cation + H2O <=> ADP + Orthophosphate + Magnesium protoporphyrin + 2 H+ (R03877, EC 6.6.1.1). Catalysed by magnesium chelatase subunit H: 115733846; magnesium chelatase subunit D: 115735354; magnesium chelatase subunit I: 115739731.
  Magnesium protoporphyrin <=> Magnesium protoporphyrin monomethyl ester. S-Adenosyl-L-methionine + Magnesium protoporphyrin <=> S-Adenosyl-L-homocysteine + Magnesium protoporphyrin monomethyl ester (R04237, EC 2.1.1.11). Catalysed by magnesium-protoporphyrin O-methyltransferase: 115739991.
  Magnesium protoporphyrin monomethyl ester <=> 13(1)-Hydroxy-magnesium-protoporphyrin IX 13-monomethyl ester. Magnesium protoporphyrin monomethyl ester + NADPH + H+ + Oxygen <=> 13(1)-Hydroxy-magnesium-protoporphyrin IX 13-monomethyl ester + NADP+ + H2O (R06265, EC 1.14.13.81). Catalysed by magnesium-protoporphyrin IX monomethyl ester (oxidative) cyclase: 115732034.
  13(1)-Hydroxy-magnesium-protoporphyrin IX 13-monomethyl ester <=> 13(1)-Oxo-magnesium-protoporphyrin IX 13-monomethyl ester. 13(1)-Hydroxy-magnesium-protoporphyrin IX 13-monomethyl ester + NADPH + H+ + Oxygen <=> 13(1)-Oxo-magnesium-protoporphyrin IX 13-monomethyl ester + NADP+ + 2 H2O (R06266, EC 1.14.13.81). Catalysed by magnesium-protoporphyrin IX monomethyl ester (oxidative) cyclase: 115732034.
  13(1)-Oxo-magnesium-protoporphyrin IX 13-monomethyl ester <=> Divinylprotochlorophyllide. 13(1)-Oxo-magnesium-protoporphyrin IX 13-monomethyl ester + NADPH + H+ + Oxygen <=> Divinylprotochlorophyllide + NADP+ + 2 H2O (R06267, EC 1.14.13.81). Catalysed by magnesium-protoporphyrin IX monomethyl ester (oxidative) cyclase: 115732034.
  Heme <=> Heme O. Heme + H2O + trans,trans-Farnesyl diphosphate <=> Heme O + Diphosphate (R07411, EC 2.5.1.141). Catalysed by heme o synthase: 115729801.
  Heme O <=> Heme A. Heme O + H2O + 2 Acceptor <=> Heme A + 2 Reduced acceptor (R07412, EC 1.17.99.9). Catalysed by heme a synthase: 115754172.
  Heme <=> Biliverdin. Heme + 6 Reduced ferredoxin + 3 Oxygen + 6 H+ <=> Biliverdin + Fe2+ + CO + 6 Oxidized ferredoxin + 3 H2O (R11579, EC 1.14.15.20). Catalysed by heme oxygenase (biliverdin-producing, ferredoxin): 115725818, 115757103.
  3-Phospho-D-glycerate <=> 3-Phospho-D-glyceroyl phosphate. ATP + 3-Phospho-D-glycerate <=> ADP + 3-Phospho-D-glyceroyl phosphate (R01512, EC 2.7.2.3). Catalysed by phosphoglycerate kinase: 115735102, 115736509, 115738633.
  3-Phospho-D-glycerate <=> 3-Phosphonooxypyruvate. 3-Phospho-D-glycerate + NAD+ <=> 3-Phosphonooxypyruvate + NADH + H+ (R01513, EC 1.1.1.95). Catalysed by D-3-phosphoglycerate dehydrogenase / 2-oxoglutarate reductase: 115747923, 115750631, 115750667, 115752682.
  L-Serine <=> Pyruvate. L-Serine <=> Pyruvate + Ammonia (R00220, EC 4.3.1.19). Catalysed by threonine dehydratase: 115735089, 115735090.
  L-Serine <=> O-Phospho-L-serine. O-Phospho-L-serine + H2O <=> L-Serine + Orthophosphate (R00582, EC 3.1.3.3). Catalysed by phosphoserine phosphatase: 115732687, 125315835.
  O-Phospho-L-serine <=> 3-Phosphonooxypyruvate. O-Phospho-L-serine + 2-Oxoglutarate <=> 3-Phosphonooxypyruvate + L-Glutamate (R04173, EC 2.6.1.52). Catalysed by phosphoserine aminotransferase: 115736477.
  L-Cystathionine <=> L-Homocysteine. L-Cystathionine + H2O <=> L-Homocysteine + Ammonia + Pyruvate (R01286, EC 4.4.1.13). Catalysed by cysteine-S-conjugate beta-lyase: 115729389.
  2-(2'-Methylthio)ethylmalic acid <=> 3-(2'-Methylthio)ethylmalic acid (R08620, EC 4.2.1.170). Catalysed by 3-isopropylmalate/(R)-2-methylmalate dehydratase large subunit: 115727303.
  2-Oxo-5-methylthiopentanoic acid <=> Homomethionine. 2-Oxo-5-methylthiopentanoic acid + L-Amino acid <=> Homomethionine + 2-Oxo acid (R08622, EC 2.6.1.-). Catalysed by branched-chain amino acid aminotransferase: 115735969, 115739392, 115746376, 115746648.
  4-Methylthiobutylthiohydroximate <=> 3-Methylthiopropyl-desulfoglucosinolate. 4-Methylthiobutylthiohydroximate + UDP-glucose <=> 3-Methylthiopropyl-desulfoglucosinolate + UDP (R08668, EC 2.4.1.195). Catalysed by N-hydroxythioamide S-beta-glucosyltransferase: 115734982, 115756430.
  L-Homocysteine <=> L-Methionine. 5-Methyltetrahydropteroyltri-L-glutamate + L-Homocysteine <=> Tetrahydropteroyltri-L-glutamate + L-Methionine (R04405, EC 2.1.1.14). Catalysed by 5-methyltetrahydropteroyltriglutamate--homocysteine methyltransferase: 115729745, 115735323, 115737739.
  L-Homocysteine <=> L-Methionine. S-Methyl-L-methionine + L-Homocysteine <=> 2 L-Methionine (R11063, EC 2.1.1.10). Catalysed by homocysteine S-methyltransferase: 115750333, 115751408.
  2-Phospho-D-glycerate <=> Phosphoenolpyruvate. 2-Phospho-D-glycerate <=> Phosphoenolpyruvate + H2O (R00658, EC 4.2.1.11). Catalysed by enolase 1/2/3: 115735016, 115735017, 115736613, 115745049.
  2-Phospho-D-glycerate <=> 3-Phospho-D-glycerate (R01518, EC 5.4.2.11, 5.4.2.12). Catalysed by 2,3-bisphosphoglycerate-dependent phosphoglycerate mutase: 115748901, 115751480; 2,3-bisphosphoglycerate-independent phosphoglycerate mutase: 115750559, 115752513; 2,3-bisphosphoglycerate-dependent phosphoglycerate mutase: 115746950, 115746953, 125312425.
  Ammonia <=> L-Glutamine. L-Glutamine + H2O <=> L-Glutamate + Ammonia (R00256, EC 6.3.5.5). Catalysed by carbamoyl-phosphate synthase large subunit: 115736392; carbamoyl-phosphate synthase small subunit: 115750521.
  L-Proline <=> (S)-1-Pyrroline-5-carboxylate. L-Proline + NAD+ <=> (S)-1-Pyrroline-5-carboxylate + NADH + H+ (R01248, EC 1.5.1.2). Catalysed by pyrroline-5-carboxylate reductase: 115737667.
  L-Proline <=> (S)-1-Pyrroline-5-carboxylate. L-Proline + NADP+ <=> (S)-1-Pyrroline-5-carboxylate + NADPH + H+ (R01251, EC 1.5.1.2). Catalysed by pyrroline-5-carboxylate reductase: 115737667.
  L-Proline <=> (S)-1-Pyrroline-5-carboxylate. L-Proline + Quinone <=> (S)-1-Pyrroline-5-carboxylate + Hydroquinone (R01253, EC 1.5.5.2). Catalysed by proline dehydrogenase: 115755361.
  ATP + Glycerol <=> ADP + sn-Glycerol 3-phosphate (R00847, EC 2.7.1.30). Catalysed by glycerol kinase: 115737424, 115738061.
  Links sn-Glycerol 3-phosphate and Glycerol. sn-Glycerol 3-phosphate + H2O <=> Glycerol + Orthophosphate (R00841, EC 3.1.3.21). Catalysed by (DL)-glycerol-3-phosphatase: 115750809.
  ADP <=> ATP. ATP + H2O <=> ADP + Orthophosphate (R00086, EC 3.6.1.15, 3.6.1.5). Catalysed by apyrase: 115734230, 115752233; nucleoside-triphosphatase: 115736349; apyrase: 115732771.
  Links 1-Acylglycerol and Glycerol. 1-Acylglycerol + H2O <=> Glycerol + Fatty acid (R01351, EC 3.1.1.23). Catalysed by acylglycerol lipase: 115730652, 115739676.
  Links D-Glyceraldehyde and D-Glycerate. D-Glyceraldehyde + NAD+ + H2O <=> D-Glycerate + NADH + H+ (R01752, EC 1.2.1.3). Catalysed by aldehyde dehydrogenase (NAD+): 115727074, 115729578, 115734465, 115734998, 115735301, 115736036, 115736493, 115741400, 115757508; aldehyde dehydrogenase family 7 member A1: 115747092.
  Links Triacylglycerol and 1,2-Diacyl-sn-glycerol. Triacylglycerol + H2O <=> 1,2-Diacyl-sn-glycerol + Fatty acid (R02250, EC 3.1.1.3). Catalysed by TAG lipase / steryl ester hydrolase / phospholipase A2 / LPA acyltransferase: 115731374, 115737691.
  1,2-Diacyl-sn-glycerol <=> Phosphatidate. Phosphatidate + H2O <=> 1,2-Diacyl-sn-glycerol + Orthophosphate (R02239, EC 3.1.3.4). Catalysed by phosphatidate phosphatase LPIN: 115735093, 115746310, 115747935; diacylglycerol diphosphate phosphatase / phosphatidate phosphatase: 115740059, 115745017, 115745412, 115757016.
  Phosphatidylserine <=> Phosphatidylethanolamine. Phosphatidylserine <=> Phosphatidylethanolamine + CO2 (R02055, EC 4.1.1.65). Catalysed by phosphatidylserine decarboxylase: 115727291, 115755136.
  Phosphatidylethanolamine <=> Phosphatidate. Phosphatidylethanolamine + H2O <=> Ethanolamine + Phosphatidate (R02051, EC 3.1.4.4). Catalysed by phospholipase D1/2: 115725942, 115736270, 115736913, 115737471, 115737533, 115738043, 115743543, 115751741, 115752834, 115755875, 115757124, 125312456; phospholipase D3/4: 115736080.
  Phosphatidate <=> CDP-diacylglycerol. CTP + Phosphatidate <=> Diphosphate + CDP-diacylglycerol (R01799, EC 2.7.7.41). Catalysed by phosphatidate cytidylyltransferase: 115727686, 115742864.
  Phosphatidylcholine <=> Phosphatidate. Phosphatidylcholine + H2O <=> Phosphatidate + Choline (R01310, EC 3.1.4.4). Catalysed by phospholipase D1/2: 115725942, 115736270, 115736913, 115737471, 115737533, 115738043, 115743543, 115751741, 115752834, 115755875, 115757124, 125312456; phospholipase D3/4: 115736080.
  Phosphatidate <=> 1-Acyl-sn-glycerol 3-phosphate. Phosphatidate + CoA <=> 1-Acyl-sn-glycerol 3-phosphate + Acyl-CoA (R02241, EC 2.3.1.51). Catalysed by 1-acyl-sn-glycerol-3-phosphate acyltransferase: 115736160; lysocardiolipin and lysophospholipid acyltransferase: 115737158; lysophospholipid acyltransferase: 115746494; lysophosphatidic acid acyltransferase / lysophosphatidylinositol acyltransferase: 115730635, 115735303; TAG lipase / steryl ester hydrolase / phospholipase A2 / LPA acyltransferase: 115731374, 115737691.
  Phosphatidylcholine <=> 1,2-Diacyl-sn-glycerol. Phosphatidylcholine + H2O <=> 1,2-Diacyl-sn-glycerol + Choline phosphate (R01312, EC 3.1.4.3). Catalysed by phospholipase C: 115726026, 115732522, 115735207, 115741394, 115746001, 115749609.
  1,2-Diacyl-sn-glycerol <=> Phosphatidate. ATP + 1,2-Diacyl-sn-glycerol <=> ADP + Phosphatidate (R02240, EC 2.7.1.107). Catalysed by diacylglycerol kinase (ATP): 115727138, 115734775, 115740606, 115744537, 115752309, 115754781, 115755641, 115755893.
  Links 1,2-Diacyl-sn-glycerol and Triacylglycerol. Phospholipid + 1,2-Diacyl-sn-glycerol <=> Lysophospholipid + Triacylglycerol (R05333, EC 2.3.1.158). Catalysed by phospholipid:diacylglycerol acyltransferase: 115735434, 115737938, 115740661.
  Links Triacylglycerol and 1,2-Diacyl-sn-glycerol. Triacylglycerol + CoA <=> 1,2-Diacyl-sn-glycerol + Acyl-CoA (R02251, EC 2.3.1.20). Catalysed by diacylglycerol O-acyltransferase 1: 115756328; diacylglycerol O-acyltransferase 2, plant: 115736389, 115744799, 125316407; diacylglycerol O-acyltransferase 3, plant: 115747705; diacylglycerol/phytol O-acyltransferase: 115726468, 115726473, 115728909, 115744015, 125314806, 125314823.
  Links 1,2-Diacyl-sn-glycerol and Sulfoquinovosyldiacylglycerol. UDP-6-sulfoquinovose + 1,2-Diacyl-sn-glycerol <=> Sulfoquinovosyldiacylglycerol + UDP (R06867). Catalysed by sulfoquinovosyltransferase: 115745745.
  Phosphatidylcholine <=> (9Z,12Z,15Z)-Octadecatrienoic acid. Phosphatidylcholine + H2O <=> 1-Acyl-sn-glycero-3-phosphocholine + (9Z,12Z,15Z)-Octadecatrienoic acid (R07859, EC 3.1.1.4). Catalysed by secretory phospholipase A2: 115741030; TAG lipase / steryl ester hydrolase / phospholipase A2 / LPA acyltransferase: 115731374, 115737691.
  Phosphatidylcholine <=> (9Z,12Z,15Z)-Octadecatrienoic acid. Phosphatidylcholine + H2O <=> 2-Acyl-sn-glycero-3-phosphocholine + (9Z,12Z,15Z)-Octadecatrienoic acid (R07860, EC 3.1.1.32). Catalysed by phospholipase A1: 115726298, 115726314, 115729129, 115729352; phospholipase A1: 115748431, 115754046, 125314352.
  Phosphatidylethanolamine <=> 1,2-Diacyl-sn-glycerol. Phosphatidylethanolamine + H2O <=> 1,2-Diacyl-sn-glycerol + Ethanolamine phosphate (R02052, EC 3.1.4.3, 3.1.4.62). Catalysed by phospholipase C: 115726026, 115732522, 115735207, 115741394, 115746001, 115749609; ceramide phosphoethanolamine synthase / phosphatidylethanolamine phospholipase C: 115736669.
  Phosphatidyl-N-methylethanolamine <=> Phosphatidyl-N-dimethylethanolamine. S-Adenosyl-L-methionine + Phosphatidyl-N-methylethanolamine <=> S-Adenosyl-L-homocysteine + Phosphatidyl-N-dimethylethanolamine (R03424, EC 2.1.1.71). Catalysed by phosphatidyl-N-methylethanolamine N-methyltransferase: 115752759.
  Phosphatidyl-N-dimethylethanolamine <=> Phosphatidylcholine. S-Adenosyl-L-methionine + Phosphatidyl-N-dimethylethanolamine <=> S-Adenosyl-L-homocysteine + Phosphatidylcholine (R01320, EC 2.1.1.71). Catalysed by phosphatidyl-N-methylethanolamine N-methyltransferase: 115752759.
  Phosphatidylethanolamine <=> 1,2-Diacyl-sn-glycerol. CDP-ethanolamine + 1,2-Diacyl-sn-glycerol <=> CMP + Phosphatidylethanolamine (R02057, EC 2.7.8.1). Catalysed by ethanolaminephosphotransferase: 115754910.
  Phosphatidylserine <=> Phosphatidylethanolamine. Phosphatidylethanolamine + L-Serine <=> Phosphatidylserine + Ethanolamine (R07376, EC 2.7.8.29). Catalysed by phosphatidylserine synthase 2: 115728724.
  ADP <=> ATP. ATP + NDP <=> ADP + Nucleoside triphosphate (R00331, EC 2.7.4.6). Catalysed by nucleoside-diphosphate kinase: 115726595, 115742823, 115747954, 115749470.
  L-Ornithine <=> L-Glutamate 5-semialdehyde. L-Ornithine + 2-Oxoglutarate <=> L-Glutamate 5-semialdehyde + L-Glutamate (R00667, EC 2.6.1.13). Catalysed by ornithine--oxo-acid transaminase: 115728819.
  L-Glutamate 5-semialdehyde <=> L-Glutamyl 5-phosphate. L-Glutamate 5-semialdehyde + Orthophosphate + NADP+ <=> L-Glutamyl 5-phosphate + NADPH + H+ (R03313, EC 1.2.1.41). Catalysed by delta-1-pyrroline-5-carboxylate synthetase: 115743674.
  N-Acetyl-L-glutamate 5-semialdehyde <=> N-Acetyl-L-glutamate 5-phosphate. N-Acetyl-L-glutamate 5-semialdehyde + Orthophosphate + NADP+ <=> N-Acetyl-L-glutamate 5-phosphate + NADPH + H+ (R03443, EC 1.2.1.38). Catalysed by N-acetyl-gamma-glutamyl-phosphate reductase: 115735682.
  N-Methylputrescine <=> 1-Methylpyrrolinium. N-Methylputrescine + Oxygen + H+ <=> 1-Methylpyrrolinium + Hydrogen peroxide + Ammonia (R04027, EC 1.4.3.21). Catalysed by primary-amine oxidase: 115736946, 115736947, 115741415, 115753617, 115753618, 115753619, 115756367.
  S-Adenosylmethioninamine + Putrescine <=> Spermidine. S-Adenosylmethioninamine + Putrescine <=> 5'-Methylthioadenosine + Spermidine (R01920, EC 2.5.1.16). Catalysed by spermidine synthase: 115731214, 115740943, 115741604, 115742312.
  sn-Glycerol 3-phosphate <=> Glycerone phosphate. sn-Glycerol 3-phosphate + NAD+ <=> Glycerone phosphate + NADH + H+ (R00842, EC 1.1.1.8). Catalysed by glycerol-3-phosphate dehydrogenase (NAD+): 115733017, 115741255, 115742208, 115743732.
  sn-Glycerol 3-phosphate <=> Glycerone phosphate. sn-Glycerol 3-phosphate + FAD <=> Glycerone phosphate + FADH2 (R00848, EC 1.1.5.3). Catalysed by glycerol-3-phosphate dehydrogenase: 115753595.
  sn-Glycerol 3-phosphate <=> 1-Acyl-sn-glycerol 3-phosphate. sn-Glycerol 3-phosphate + Acyl-CoA <=> 1-Acyl-sn-glycerol 3-phosphate + CoA (R00851, EC 2.3.1.15). Catalysed by glycerol-3-phosphate O-acyltransferase 3/4: 115732887, 115735827; glycerol-3-phosphate acyltransferase: 115727578, 115729505, 115729519, 115733131, 115742374, 115743832, 115745783, 115751424.
  sn-Glycerol 3-phosphate <=> 2-Acyl-sn-glycerol 3-phosphate. sn-Glycerol 3-phosphate + Acyl-CoA <=> 2-Acyl-sn-glycerol 3-phosphate + CoA (R06872, EC 2.3.1.198). Catalysed by glycerol-3-phosphate acyltransferase: 115727578, 115729505, 115729519, 115733131, 115742374, 115743832, 115745783, 115751424.
  D-Ribulose 5-phosphate <=> D-Xylulose 5-phosphate (R01529, EC 5.1.3.1). Catalysed by ribulose-phosphate 3-epimerase: 115734933, 115743893, 115751077.
  4-Hydroxy-3-polyprenylbenzoate <=> 3,4-Dihydroxy-5-polyprenylbenzoate. 4-Hydroxy-3-polyprenylbenzoate + 2 Reduced [2Fe-2S] ferredoxin + Oxygen + 2 H+ <=> 3,4-Dihydroxy-5-polyprenylbenzoate + 2 Oxidized [2Fe-2S] ferredoxin + H2O (R08770, EC 1.14.15.45). Catalysed by 4-hydroxy-3-polyprenylbenzoate 5-hydroxylase / 2-methoxy-6-polyprenylphenol 4-hydroxylase: 115743325.
  3,4-Dihydroxy-5-polyprenylbenzoate <=> 3-Methoxy-4-hydroxy-5-polyprenylbenzoate. 3,4-Dihydroxy-5-polyprenylbenzoate + S-Adenosyl-L-methionine <=> 3-Methoxy-4-hydroxy-5-polyprenylbenzoate + S-Adenosyl-L-homocysteine (R08771, EC 2.1.1.114). Catalysed by polyprenyldihydroxybenzoate methyltransferase / 3-demethylubiquinol 3-O-methyltransferase: 115755390, 115755432.
  3-Methoxy-4-hydroxy-5-polyprenylbenzoate <=> 2-Polyprenyl-6-methoxyphenol. 3-Methoxy-4-hydroxy-5-polyprenylbenzoate <=> 2-Polyprenyl-6-methoxyphenol + CO2 (R08772, EC 4.1.1.130). Catalysed by 4-hydroxy-3-methoxy-5-polyprenylbenzoate decarboxylase: 115755919.
  2-Polyprenyl-6-methoxyphenol <=> 2-Polyprenyl-6-methoxy-1,4-benzoquinone. 2-Polyprenyl-6-methoxyphenol + Oxygen <=> 2-Polyprenyl-6-methoxy-1,4-benzoquinone + H2O (R08773, EC 1.14.13.-). Catalysed by 4-hydroxy-3-polyprenylbenzoate 5-hydroxylase / 2-methoxy-6-polyprenylphenol 4-hydroxylase: 115743325.
  2-Polyprenyl-6-methoxy-1,4-benzoquinone <=> 2-Polyprenyl-3-methyl-6-methoxy-1,4-benzoquinone. 2-Polyprenyl-6-methoxy-1,4-benzoquinone + S-Adenosyl-L-methionine <=> 2-Polyprenyl-3-methyl-6-methoxy-1,4-benzoquinone + S-Adenosyl-L-homocysteine (R08774). Catalysed by 2-methoxy-6-polyprenyl-1,4-benzoquinol methylase: 115735717.
  2-Polyprenyl-3-methyl-5-hydroxy-6-methoxy-1,4-benzoquinone <=> Ubiquinone. 2-Polyprenyl-3-methyl-5-hydroxy-6-methoxy-1,4-benzoquinone + S-Adenosyl-L-methionine <=> Ubiquinone + S-Adenosyl-L-homocysteine (R08781, EC 2.1.1.64). Catalysed by polyprenyldihydroxybenzoate methyltransferase / 3-demethylubiquinol 3-O-methyltransferase: 115755390, 115755432.
  Indolylmethylthiohydroximate <=> Indolylmethyl-desulfoglucosinolate. Indolylmethylthiohydroximate + UDP-glucose <=> Indolylmethyl-desulfoglucosinolate + UDP (R08164, EC 2.4.1.195). Catalysed by N-hydroxythioamide S-beta-glucosyltransferase: 115734982, 115756430.
  D-Fructose 6-phosphate <=> D-Fructose 1,6-bisphosphate. ATP + D-Fructose 6-phosphate <=> ADP + D-Fructose 1,6-bisphosphate (R00756, EC 2.7.1.11). Catalysed by 6-phosphofructokinase 1: 115726992, 115737575, 115739369, 115740727, 115742695, 115749217, 115755435, 125316653.
  D-Fructose 1,6-bisphosphate <=> Glycerone phosphate + D-Glyceraldehyde 3-phosphate (R01068, EC 4.1.2.13). Catalysed by fructose-bisphosphate aldolase, class I: 115725878, 115729526, 115734547, 115735665, 115741980, 115743566, 115754142.
  D-Glyceraldehyde 3-phosphate <=> Glycerone phosphate (R01015, EC 5.3.1.1). Catalysed by triosephosphate isomerase (TIM): 115728011, 115735831, 115736638.
  D-Glyceraldehyde 3-phosphate <=> 3-Phospho-D-glyceroyl phosphate. D-Glyceraldehyde 3-phosphate + Orthophosphate + NAD+ <=> 3-Phospho-D-glyceroyl phosphate + NADH + H+ (R01061, EC 1.2.1.12). Catalysed by glyceraldehyde 3-phosphate dehydrogenase (phosphorylating): 115736441, 115738963, 115741247, 115741558.
  D-Glyceraldehyde 3-phosphate + D-Fructose 6-phosphate <=> D-Erythrose 4-phosphate + D-Xylulose 5-phosphate. D-Fructose 6-phosphate + D-Glyceraldehyde 3-phosphate <=> D-Erythrose 4-phosphate + D-Xylulose 5-phosphate (R01067, EC 2.2.1.1). Catalysed by transketolase: 115731367, 115744386, 115755321.
  D-Glyceraldehyde 3-phosphate + Sedoheptulose 7-phosphate <=> D-Xylulose 5-phosphate + D-Ribose 5-phosphate. Sedoheptulose 7-phosphate + D-Glyceraldehyde 3-phosphate <=> D-Ribose 5-phosphate + D-Xylulose 5-phosphate (R01641, EC 2.2.1.1). Catalysed by transketolase: 115731367, 115744386, 115755321.
  D-Ribose 5-phosphate <=> 5-Phospho-alpha-D-ribose 1-diphosphate. ATP + D-Ribose 5-phosphate <=> AMP + 5-Phospho-alpha-D-ribose 1-diphosphate (R01049, EC 2.7.6.1). Catalysed by ribose-phosphate pyrophosphokinase: 115729342.
  D-Ribose 5-phosphate <=> D-Ribulose 5-phosphate (R01056, EC 5.3.1.6). Catalysed by ribose 5-phosphate isomerase A: 115734244, 115740067, 115743883, 115756032.
  D-Glyceraldehyde 3-phosphate + Sedoheptulose 7-phosphate <=> D-Erythrose 4-phosphate + D-Fructose 6-phosphate. Sedoheptulose 7-phosphate + D-Glyceraldehyde 3-phosphate <=> D-Erythrose 4-phosphate + D-Fructose 6-phosphate (R08575, EC 2.2.1.2). Catalysed by transaldolase: 115730162, 115736999.
  D-Fructose 6-phosphate <=> D-Fructose 1,6-bisphosphate. D-Fructose 1,6-bisphosphate + H2O <=> D-Fructose 6-phosphate + Orthophosphate (R00762, EC 3.1.3.11). Catalysed by fructose-1,6-bisphosphatase I: 115737648, 115742007, 115742050, 115747351.
  D-Fructose 6-phosphate <=> D-Fructose 1,6-bisphosphate. Diphosphate + D-Fructose 6-phosphate <=> Orthophosphate + D-Fructose 1,6-bisphosphate (R00764, EC 2.7.1.90). Catalysed by diphosphate-dependent phosphofructokinase: 115738594, 115740098, 115750936, 115757044.
  2-Oxoadipate <=> Glutaryl-CoA. 2-Oxoadipate + CoA + NAD+ <=> Glutaryl-CoA + CO2 + NADH + H+ (R01933, EC 1.2.1.-). Catalysed by dihydrolipoyl dehydrogenase: 115739068, 115747822; 2-oxoglutarate dehydrogenase E2 component (dihydrolipoamide succinyltransferase): 115729441.
  L-2-Aminoadipate 6-semialdehyde <=> N6-(L-1,3-Dicarboxypropyl)-L-lysine. N6-(L-1,3-Dicarboxypropyl)-L-lysine + NAD+ + H2O <=> L-Glutamate + L-2-Aminoadipate 6-semialdehyde + NADH + H+ (R02313, EC 1.5.1.9). Catalysed by alpha-aminoadipic semialdehyde synthase: 115746750.
  N6-(L-1,3-Dicarboxypropyl)-L-lysine <=> L-Lysine. N6-(L-1,3-Dicarboxypropyl)-L-lysine + NADP+ + H2O <=> L-Lysine + 2-Oxoglutarate + NADPH + H+ (R00716, EC 1.5.1.8). Catalysed by alpha-aminoadipic semialdehyde synthase: 115746750.
  L-2-Aminoadipate <=> L-2-Aminoadipate 6-semialdehyde. L-2-Aminoadipate 6-semialdehyde + NAD+ + H2O <=> L-2-Aminoadipate + NADH + H+ (R03102, EC 1.2.1.31). Catalysed by aldehyde dehydrogenase family 7 member A1: 115747092.
  L-2-Aminoadipate <=> L-2-Aminoadipate 6-semialdehyde. L-2-Aminoadipate 6-semialdehyde + NADP+ + H2O <=> L-2-Aminoadipate + NADPH + H+ (R03103, EC 1.2.1.31). Catalysed by aldehyde dehydrogenase family 7 member A1: 115747092.
  Indole <=> L-Tryptophan. L-Serine + Indole <=> L-Tryptophan + H2O (R00674, EC 4.2.1.20). Catalysed by tryptophan synthase alpha chain: 115730304, 115746576; tryptophan synthase beta chain: 115742857, 115750311; tryptophan synthase beta chain: 115726540.
  S-Adenosyl-L-methionine <=> S-Adenosylmethioninamine. S-Adenosyl-L-methionine + H+ <=> S-Adenosylmethioninamine + CO2 (R00178, EC 4.1.1.50). Catalysed by S-adenosylmethionine decarboxylase: 115727393, 115728718, 115744489, 115748478, 115755358, 125313723.
  Gibberellin A9 <=> Gibberellin A51. Gibberellin A9 + 2-Oxoglutarate + Oxygen <=> Gibberellin A51 + Succinate + CO2 (R06337, EC 1.14.11.13). Catalysed by gibberellin 2beta-dioxygenase: 115734254, 115736163, 115737574, 115739578, 115739936, 115742562, 115742911, 115745918, 115755992, 125316588.
  Gibberellin A51 <=> Gibberellin A51-catabolite (R06343, EC 1.14.11.13). Catalysed by gibberellin 2beta-dioxygenase: 115734254, 115736163, 115737574, 115739578, 115739936, 115742562, 115742911, 115745918, 115755992, 125316588.
  L-Arginine <=> Urea + L-Ornithine. L-Arginine + H2O <=> L-Ornithine + Urea (R00551, EC 3.5.3.1). Catalysed by arginase: 115756385.
  L-Arginine <=> Agmatine. L-Arginine <=> Agmatine + CO2 (R00566, EC 4.1.1.19). Catalysed by arginine decarboxylase: 115741972.
  Agmatine <=> N-Carbamoylputrescine. Agmatine + H2O <=> N-Carbamoylputrescine + Ammonia (R01416, EC 3.5.3.12). Catalysed by agmatine deiminase: 115742159.
  Isocitrate <=> 2-Oxoglutarate. Isocitrate + NAD+ <=> 2-Oxoglutarate + CO2 + NADH + H+ (R00709, EC 1.1.1.41). Catalysed by isocitrate dehydrogenase (NAD+): 115735061, 115735917, 115736478.
  Isocitrate <=> Oxalosuccinate. Isocitrate + NADP+ <=> Oxalosuccinate + NADPH + H+ (R01899, EC 1.1.1.42). Catalysed by isocitrate dehydrogenase: 115734898, 115741305.
  Oxalosuccinate <=> 2-Oxoglutarate. Oxalosuccinate <=> 2-Oxoglutarate + CO2 (R00268, EC 1.1.1.42). Catalysed by isocitrate dehydrogenase: 115734898, 115741305.
  (S)-Malate <=> Fumarate. (S)-Malate <=> Fumarate + H2O (R01082, EC 4.2.1.2). Catalysed by fumarate hydratase, class II: 115750152.
  D-Glucose 1-phosphate <=> ADP-glucose. ADP-glucose + H2O <=> AMP + D-Glucose 1-phosphate (R00951, EC 3.6.1.21). Catalysed by ADP-sugar diphosphatase: 115731914, 115746444.
  D-Glucose 1-phosphate <=> alpha-D-Glucose 6-phosphate (R00959, EC 5.4.2.2). Catalysed by phosphoglucomutase: 115739958, 115742883, 115755323.
  alpha-D-Glucose 6-phosphate <=> beta-D-Glucose 6-phosphate (R02739, EC 5.1.3.15, 5.3.1.9). Catalysed by glucose-6-phosphate 1-epimerase: 115744627, 115751186, 115752722, 115752823, 115753510, 115754668; glucose-6-phosphate isomerase: 115739497, 115751624.
  beta-D-Glucose 6-phosphate <=> D-Glucono-1,5-lactone 6-phosphate. beta-D-Glucose 6-phosphate + NADP+ <=> D-Glucono-1,5-lactone 6-phosphate + NADPH + H+ (R02736, EC 1.1.1.363, 1.1.1.49). Catalysed by glucose-6-phosphate 1-dehydrogenase: 115739009, 115749323, 115751086, 115754589, 115756251.
  D-Glucono-1,5-lactone 6-phosphate <=> 6-Phospho-D-gluconate. D-Glucono-1,5-lactone 6-phosphate + H2O <=> 6-Phospho-D-gluconate (R02035, EC 3.1.1.31). Catalysed by 6-phosphogluconolactonase: 115727487, 115742242, 115751423, 115752925, 115754253.
  6-Phospho-D-gluconate <=> D-Ribulose 5-phosphate. 6-Phospho-D-gluconate + NADP+ <=> D-Ribulose 5-phosphate + CO2 + NADPH + H+ (R01528, EC 1.1.1.44). Catalysed by 6-phosphogluconate dehydrogenase: 115740864, 115753411.
  6-Phospho-D-gluconate <=> D-Ribulose 5-phosphate. 6-Phospho-D-gluconate + NAD+ <=> D-Ribulose 5-phosphate + CO2 + NADH + H+ (R10221, EC 1.1.1.343). Catalysed by 6-phosphogluconate dehydrogenase: 115740864, 115753411.
  beta-D-Glucose 6-phosphate <=> D-Glucono-1,5-lactone 6-phosphate. beta-D-Glucose 6-phosphate + NAD+ <=> D-Glucono-1,5-lactone 6-phosphate + NADH + H+ (R10907, EC 1.1.1.363). Catalysed by glucose-6-phosphate 1-dehydrogenase: 115739009, 115749323, 115751086, 115754589, 115756251.
  alpha-D-Glucose 6-phosphate <=> beta-D-Fructose 6-phosphate (R02740, EC 5.3.1.9). Catalysed by glucose-6-phosphate isomerase: 115739497, 115751624.
  alpha-D-Glucose 6-phosphate <=> D-Fructose 6-phosphate (R13199, EC 5.3.1.9). Catalysed by glucose-6-phosphate isomerase: 115739497, 115751624.
  D-Glucose 1-phosphate <=> D-Glucose 6-phosphate (R08639, EC 5.4.2.2). Catalysed by phosphoglucomutase: 115739958, 115742883, 115755323.
  D-Glucose 6-phosphate <=> D-Glucose. ATP + D-Glucose <=> ADP + D-Glucose 6-phosphate (R00299, EC 2.7.1.1). Catalysed by hexokinase: 115734177, 115735377, 115738780, 115740589, 115749111.
  D-Gluconic acid <=> 6-Phospho-D-gluconate. ATP + D-Gluconic acid <=> ADP + 6-Phospho-D-gluconate (R01737, EC 2.7.1.12). Catalysed by gluconokinase: 115752034.
  D-Glucose 6-phosphate <=> D-Fructose 6-phosphate (R00771, EC 5.3.1.9). Catalysed by glucose-6-phosphate isomerase: 115739497, 115751624.
  D-Glucose 6-phosphate <=> 1D-myo-Inositol 3-phosphate (R07324, EC 5.5.1.4). Catalysed by myo-inositol-1-phosphate synthase: 115738884.
  1D-myo-Inositol 3-phosphate <=> myo-Inositol. 1D-myo-Inositol 3-phosphate + H2O <=> myo-Inositol + Orthophosphate (R01187, EC 3.1.3.25). Catalysed by myo-inositol-1(or 4)-monophosphatase: 115754047, 125314417; inositol-phosphate phosphatase / L-galactose 1-phosphate phosphatase: 115728116; inositol-phosphate phosphatase / L-galactose 1-phosphate phosphatase / histidinol-phosphatase: 115754606.
  1D-myo-Inositol 3-phosphate <=> myo-Inositol. ATP + myo-Inositol <=> ADP + 1D-myo-Inositol 3-phosphate (R07279, EC 2.7.1.64). Catalysed by 1D-myo-inositol 3-kinase: 115745916.
  Starch <=> D-Glucose 1-phosphate. Starch + Orthophosphate <=> Amylose + D-Glucose 1-phosphate (R02111, EC 2.4.1.1). Catalysed by glycogen phosphorylase: 115745932, 115752886, 115756239; 4-alpha-glucanotransferase: 115737716, 115744040.
  Starch <=> Maltose + Dextrin. Starch <=> Dextrin + Maltose (R02112, EC 3.2.1.1, 3.2.1.2). Catalysed by alpha-amylase: 115725790, 115747921, 115750462; beta-amylase: 115743094, 115743095, 115743206, 115748068, 115752351, 115757184.
  Maltodextrin <=> Maltose. Maltodextrin + H2O <=> Maltose (R11262, EC 3.2.1.1, 3.2.1.2). Catalysed by alpha-amylase: 115725790, 115747921, 115750462; beta-amylase: 115743094, 115743095, 115743206, 115748068, 115752351, 115757184.
  alpha,alpha-Trehalose <=> D-Glucose. alpha,alpha-Trehalose + H2O <=> 2 D-Glucose (R00010, EC 3.2.1.28). Catalysed by alpha,alpha-trehalase: 115748065, 115748067.
  Naringenin <=> Eriodictyol. Naringenin + [Reduced NADPH---hemoprotein reductase] + Oxygen <=> Eriodictyol + [Oxidized NADPH---hemoprotein reductase] + H2O (R02442, EC 1.14.14.81, 1.14.14.82). Catalysed by flavonoid 3'-monooxygenase: 115745851, 115745856; flavonoid 3',5'-hydroxylase: 115734125.
  Eriodictyol <=> Taxifolin. Eriodictyol + 2-Oxoglutarate + Oxygen <=> Taxifolin + Succinate + CO2 (R03640, EC 1.14.11.9). Catalysed by naringenin 3-dioxygenase: 115727512.
  Taxifolin <=> Quercetin. Taxifolin + 2-Oxoglutarate + Oxygen <=> Quercetin + Succinate + CO2 + H2O (R02160, EC 1.14.20.6). Catalysed by flavonol synthase: 115738603, 115755110.
  Isoquercitrin <=> Quercetin 3-O-beta-D-glucosyl-(1->2)-beta-D-glucoside. Isoquercitrin + UDP-glucose <=> Quercetin 3-O-beta-D-glucosyl-(1->2)-beta-D-glucoside + UDP (R06812, EC 2.4.1.239). Catalysed by flavonol-3-O-glucoside/galactoside glucosyltransferase: 115754478.
  Quercetin <=> Myricetin. Quercetin + [Reduced NADPH---hemoprotein reductase] + Oxygen <=> Myricetin + [Oxidized NADPH---hemoprotein reductase] + H2O (R10258, EC 1.14.14.81). Catalysed by flavonoid 3',5'-hydroxylase: 115734125.
  Myricetin <=> Laricitrin. Myricetin + S-Adenosyl-L-methionine <=> Laricitrin + S-Adenosyl-L-homocysteine (R06815, EC 2.1.1.267). Catalysed by flavonoid O-methyltransferase: 115738850.
  Laricitrin <=> Syringetin. Laricitrin + S-Adenosyl-L-methionine <=> Syringetin + S-Adenosyl-L-homocysteine (R06816, EC 2.1.1.267). Catalysed by flavonoid O-methyltransferase: 115738850.
  Taxifolin <=> Dihydromyricetin. Taxifolin + [Reduced NADPH---hemoprotein reductase] + Oxygen <=> Dihydromyricetin + [Oxidized NADPH---hemoprotein reductase] + H2O (R03639, EC 1.14.14.81). Catalysed by flavonoid 3',5'-hydroxylase: 115734125.
  Dihydromyricetin <=> Myricetin. Dihydromyricetin + 2-Oxoglutarate + Oxygen <=> Myricetin + Succinate + CO2 + H2O (R06539, EC 1.14.20.6). Catalysed by flavonol synthase: 115738603, 115755110.
  Eriodictyol <=> Pentahydroxyflavanone. Eriodictyol + [Reduced NADPH---hemoprotein reductase] + Oxygen <=> Pentahydroxyflavanone + [Oxidized NADPH---hemoprotein reductase] + H2O (R04902, EC 1.14.14.81). Catalysed by flavonoid 3',5'-hydroxylase: 115734125.
  Pentahydroxyflavanone <=> Dihydromyricetin. Pentahydroxyflavanone + 2-Oxoglutarate + Oxygen <=> Dihydromyricetin + Succinate + CO2 (R05039, EC 1.14.11.9). Catalysed by naringenin 3-dioxygenase: 115727512.
  Eriodictyol <=> Luteolin. Eriodictyol + [Reduced NADPH---hemoprotein reductase] + Oxygen <=> Luteolin + [Oxidized NADPH---hemoprotein reductase] + 2 H2O (R12279, EC 1.14.19.76). Catalysed by flavone synthase II: 115752204.
  Apigenin <=> Luteolin. Apigenin + [Reduced NADPH---hemoprotein reductase] + Oxygen <=> Luteolin + [Oxidized NADPH---hemoprotein reductase] + H2O (R06537, EC 1.14.14.81, 1.14.14.82). Catalysed by flavonoid 3'-monooxygenase: 115745851, 115745856; flavonoid 3',5'-hydroxylase: 115734125.
  Naringenin <=> Apigenin. Naringenin + [Reduced NADPH---hemoprotein reductase] + Oxygen <=> Apigenin + [Oxidized NADPH---hemoprotein reductase] + 2 H2O (R12278, EC 1.14.19.76). Catalysed by flavone synthase II: 115752204.
